AGORA2 Bacteroides pyogenes JCM 6292: Glycine, serine, alanine, and threonine metabolism
Organism: Bacteroides pyogenes JCM 6292
14 reactions and 14 genes.

- L-aspartate + ATP => 4-Phospho-L-aspartate + ADP in the cytosol. aspartate kinase, irreversible, encoded by JCM6292_RS06505 or JCM6292_RS11095.
- L-Aspartate 4-semialdehyde + Nicotinamide adenine dinucleotide phosphate + hydrogenphosphate <=> 4-Phospho-L-aspartate + proton + Nicotinamide adenine dinucleotide phosphate - reduced in the cytosol. aspartate-semialdehyde dehydrogenase (EC 1.2.1.11), encoded by JCM6292_RS06030.
- Choline sulfate + Water => Choline + proton + sulfate in the cytosol. Choline sulfate sulfohydrolase (EC 3.1.6.6), encoded by JCM6292_RS09720.
- L-homoserine + Nicotinamide adenine dinucleotide <=> L-Aspartate 4-semialdehyde + proton + Nicotinamide adenine dinucleotide - reduced in the cytosol. homoserine dehydrogenase (NADH) (EC 1.1.1.3), encoded by JCM6292_RS06505.
- L-homoserine + Nicotinamide adenine dinucleotide phosphate <=> L-Aspartate 4-semialdehyde + proton + Nicotinamide adenine dinucleotide phosphate - reduced in the cytosol. homoserine dehydrogenase (NADPH) (EC 1.1.1.3), encoded by JCM6292_RS06505.
- 3-Phospho-D-glycerate + Nicotinamide adenine dinucleotide <=> 3-phosphonatooxypyruvate(3-) + proton + Nicotinamide adenine dinucleotide - reduced in the cytosol. 3-Phospho-D-glycerateNAD+ 2-oxidoreductase (EC 1.1.1.95), encoded by JCM6292_RS06930.
- Water + O-Phospho-L-serine => hydrogenphosphate + L-serine in the cytosol. Phosphoserine Phosphatase (L-Serine) (EC 3.1.3.3), encoded by JCM6292_RS08525.
- L-serine + 5,6,7,8-Tetrahydrofolate <=> Glycine + Water + 5,10-Methylenetetrahydrofolate in the cytosol. Glycine Hydroxymethyltransferase, Reversible (EC 2.1.2.1), encoded by JCM6292_RS08425.
- Glycine + proton + Lipoylprotein => S-Aminomethyldihydrolipoylprotein + Carbon dioxide in the cytosol. glycine-cleavage complex (EC 1.4.4.2), encoded by JCM6292_RS06965.
- S-Aminomethyldihydrolipoylprotein + 5,6,7,8-Tetrahydrofolate => Dihydrolipolprotein + 5,10-Methylenetetrahydrofolate + Ammonium in the cytosol. glycine cleavage complex (EC 2.1.2.10), encoded by JCM6292_RS10940 and JCM6292_RS06135.
- Dihydrolipolprotein + Nicotinamide adenine dinucleotide => proton + Lipoylprotein + Nicotinamide adenine dinucleotide - reduced in the cytosol. glycine-cleavage complex (EC 1.8.1.4), encoded by JCM6292_RS11540 or (JCM6292_RS06135 and JCM6292_RS06965) or (unknown gene and JCM6292_RS06135 and unknown gene).
- Acetyl-CoA + Glycine <=> L-2-amino-3-oxobutanoic acid + Coenzyme A in the cytosol. glycine C-acetyltransferase (EC 2.3.1.29), encoded by JCM6292_RS11075.
- Water + O-phosphonato-L-homoserine(2-) => hydrogenphosphate + L-threonine in the cytosol. Threonine Synthase (EC 4.2.3.1), encoded by JCM6292_RS06495.
- Nicotinamide adenine dinucleotide + L-threonine => L-2-amino-3-oxobutanoic acid + proton + Nicotinamide adenine dinucleotide - reduced in the cytosol. L-threonine dehydrogenase (EC 1.1.1.103), encoded by JCM6292_RS11070.

Genes: JCM6292_RS06030, JCM6292_RS06505, JCM6292_RS11095, JCM6292_RS09720, JCM6292_RS06965, JCM6292_RS10940, JCM6292_RS06135, JCM6292_RS11540, JCM6292_RS08425, JCM6292_RS11075, JCM6292_RS06930, JCM6292_RS08525, JCM6292_RS11070, JCM6292_RS06495